One subsystem of AGORA2 Klebsiella sp MS 92 3, a genome-scale metabolic model of Klebsiella sp MS 92 3, version 2.01: 24 reactions and 28 genes.
Reactions are grouped by the subsystem they have in other AGORA2 strains.

reaction | equation | compartment | EC | gene rule | PMID
aconitase (half-reaction A, Citrate hydro-lyase) | Citrate <-> cis-Aconitate + H2O | cytoplasm | 4.2.1.3 | HMPREF9538_RS08470 or (HMPREF9538_RS17870 and unknown gene) | -
aconitase (half-reaction B, Isocitrate hydro-lyase) | cis-Aconitate + H2O <-> Isocitrate | cytoplasm | 4.2.1.3 | HMPREF9538_RS08470 or (unknown gene and HMPREF9538_RS17870) | -
isocitrate dehydrogenase NAD irreversible | Isocitrate + NAD+ -> 2-Oxoglutarate + CO2 + NADH | cytoplasm | - | - | -
isocitrate dehydrogenase (NADP) | Isocitrate + NADP+ <-> 2-Oxoglutarate + CO2 + NADPH | cytoplasm | 1.1.1.42 | - | -
2-oxoglutarate dehydrogenase | 2-Oxoglutarate + H+ + Thiamine diphosphate -> 3-Carboxy-1-hydroxypropyl-ThPP + CO2 | cytoplasm | 1.2.4.2 | HMPREF9538_RS22905 | -
3-Carboxy-1-hydroxypropyl-ThPP:lipoamide | 3-Carboxy-1-hydroxypropyl-ThPP + lipoamide <-> S-Succinyldihydrolipoamide + Thiamine diphosphate | cytoplasm | 1.2.4.2 | HMPREF9538_RS22905 | -
Isocitrate lyase | Isocitrate -> glyoxylate + Succinate | cytoplasm | 4.1.3.1 | HMPREF9538_RS15025 | -
succinate dehydrogenase | FAD + Succinate <-> FADH2 + Fumarate | cytoplasm | 1.3.5.2 | HMPREF9538_RS22885 or HMPREF9538_RS22890 or ((HMPREF9538_RS22900 or HMPREF9538_RS17000) and unknown gene and (HMPREF9538_RS22895 or HMPREF9538_RS0127395)) or HMPREF9538_RS17010 or HMPREF9538_RS02400 or HMPREF9538_RS17005 | -
fumarate reductase | Fumarate + Menaquinol 8 -> Menaquinone 8 + Succinate | cytoplasm | 1.3.99.1 | HMPREF9538_RS22895 or HMPREF9538_RS0127395 or (HMPREF9538_RS17010 and HMPREF9538_RS02400 and HMPREF9538_RS17005 and HMPREF9538_RS22885 and HMPREF9538_RS22890 and unknown gene) or ((HMPREF9538_RS17000 or HMPREF9538_RS22900) and (HMPREF9538_RS22895 or HMPREF9538_RS0127395)) | -
Malate dehydrogenase (menaquinone 8 as acceptor) | L-malate + Menaquinone 8 -> Menaquinol 8 + Oxaloacetate | cytoplasm | 1.1.5.4 | HMPREF9538_RS00940 or HMPREF9538_RS02430 | -
Malate Dehydrogenase | L-malate + NAD+ <-> H+ + NADH + Oxaloacetate | cytoplasm | 1.1.1.299, 1.1.1.37 | HMPREF9538_RS04265 or HMPREF9538_RS24555 | -
Oxaloacetate synthase, reversible | Citrate + CoA + H+ <-> Acetyl-CoA + H2O + Oxaloacetate | cytoplasm | 2.3.3.1, 2.3.3.3, 4.1.3.7 | HMPREF9538_RS22880 or HMPREF9538_RS09610 | -
phosphoenolpyruvate carboxykinase | ATP + Oxaloacetate -> ADP + CO2 + Phosphoenolpyruvate | cytoplasm | 4.1.1.49 | HMPREF9538_RS04795 or HMPREF9538_RS20670 | -
succinate dehydrogenase (irreversible) | Ubiquinone-8 + Succinate -> Fumarate + Ubiquinol-8 | cytoplasm | 1.3.5.2 | HMPREF9538_RS22895 or HMPREF9538_RS0127395 or (HMPREF9538_RS17010 and HMPREF9538_RS17005 and HMPREF9538_RS02400 and HMPREF9538_RS22885 and HMPREF9538_RS22890 and unknown gene) or ((HMPREF9538_RS22895 or HMPREF9538_RS0127395) and (HMPREF9538_RS17000 or HMPREF9538_RS22900)) | -
fumarate reductase | 2-Demethylmenaquinol 8 + Fumarate -> 2-Demethylmenaquinone 8 + Succinate | cytoplasm | 1.3.99.1 | HMPREF9538_RS0127395 or HMPREF9538_RS22895 or (HMPREF9538_RS17010 and HMPREF9538_RS22885 and HMPREF9538_RS17005 and HMPREF9538_RS02400 and HMPREF9538_RS22890 and unknown gene) or ((HMPREF9538_RS22895 or HMPREF9538_RS0127395) and (HMPREF9538_RS22900 or HMPREF9538_RS17000)) | -
succinyl-CoA synthetase (ADP-forming) | ATP + CoA + Succinate <-> ADP + phosphate + Succinyl-CoA | cytoplasm | 6.2.1.5 | HMPREF9538_RS22915 and HMPREF9538_RS22920 | -
succinyl-CoA:enzyme N6-(dihydrolipoyl)lysine S-succinyltransferase, irreversible | dihydrolipoamide + Succinyl-CoA -> S-Succinyldihydrolipoamide + CoA | cytoplasm | - | HMPREF9538_RS22910 | -
fumarate reductase | Fumarate + Ubiquinol-8 -> Ubiquinone-8 + Succinate | cytoplasm | 1.3.99.1 | - | -
Fumarase | Fumarate + H2O <-> L-malate | cytoplasm | 4.2.1.2 | HMPREF9538_RS01630 or HMPREF9538_RS26125 or HMPREF9538_RS01625 | -
(S)-Malate:FAD oxidoreductase, irreversible | FAD + L-malate -> FADH2 + Oxaloacetate | cytoplasm | - | HMPREF9538_RS00940 or HMPREF9538_RS02430 | -
Malate dehydrogenase (ubiquinone 8 as acceptor) | L-malate + Ubiquinone-8 -> Oxaloacetate + Ubiquinol-8 | cytoplasm | 1.1.5.4 | HMPREF9538_RS00940 or HMPREF9538_RS02430 | -
malic enzyme (NAD) | L-malate + NAD+ -> CO2 + NADH + Pyruvate | cytoplasm | 1.1.1.38 | HMPREF9538_RS06965 | -
Citrate Lyase | Citrate -> Acetate + Oxaloacetate | cytoplasm | 4.1.3.6 | - | -
succinate dehyrdogenase | FADH2 + Ubiquinone-8 <-> FAD + Ubiquinol-8 | cytoplasm | 1.3.99.1 | ((HMPREF9538_RS0127395 or HMPREF9538_RS22895) and (HMPREF9538_RS22900 or HMPREF9538_RS17000)) or HMPREF9538_RS22885 or HMPREF9538_RS22890 | -

Genes: HMPREF9538_RS22905, HMPREF9538_RS08470, HMPREF9538_RS17870, HMPREF9538_RS22895, HMPREF9538_RS0127395, HMPREF9538_RS17010, HMPREF9538_RS02400, HMPREF9538_RS17005, HMPREF9538_RS22885, HMPREF9538_RS22890, HMPREF9538_RS17000, HMPREF9538_RS22900, HMPREF9538_RS01630, HMPREF9538_RS26125, HMPREF9538_RS01625, HMPREF9538_RS15025, HMPREF9538_RS00940, HMPREF9538_RS02430, HMPREF9538_RS04265, HMPREF9538_RS24555, HMPREF9538_RS06965, HMPREF9538_RS22880, HMPREF9538_RS09610, HMPREF9538_RS04795, HMPREF9538_RS20670, HMPREF9538_RS22915, HMPREF9538_RS22920, HMPREF9538_RS22910

Subsystem: Citric acid cycle